One subsystem of EMBL GEMs Megamonas hypermegale DSM 1672, a genome-scale metabolic model of Megamonas hypermegale DSM 1672: 10 reactions and 11 genes.
The model file names no subsystems; reactions are grouped by the subsystem or pathway that their identifiers have in BiGG, VMH, KEGG or MetaCyc, so a group may be only a fragment of its pathway.

- D-Glucose 6-phosphate + NADP+ <-> 6-phospho-D-glucono-1,5-lactone + H+ + NADPH in the cytosol. Glucose 6-phosphate dehydrogenase (EC 1.1.1.49), encoded by WP_027889626.1.
- 6-phospho-D-glucono-1,5-lactone + H2O -> 6-Phospho-D-gluconate + H+ in the cytosol. 6-phosphogluconolactonase (EC 3.1.1.31), encoded by CKV65_RS03600.
- 6-Phospho-D-gluconate + NADP+ -> CO2 + NADPH + D-Ribulose 5-phosphate in the cytosol. Phosphogluconate dehydrogenase (EC 1.1.1.44), encoded by gndA.
- D-Ribulose 5-phosphate <-> D-Xylulose 5-phosphate in the cytosol. Ribulose 5-phosphate 3-epimerase (EC 5.1.3.1), encoded by rpe.
- Alpha-D-Ribose 5-phosphate + D-Xylulose 5-phosphate <-> Glyceraldehyde 3-phosphate + Sedoheptulose 7-phosphate in the cytosol. Transketolase (EC 2.2.1.1), encoded by tkt or (CKV65_RS09660 and CKV65_RS09665).
- Glyceraldehyde 3-phosphate + Sedoheptulose 7-phosphate <-> D-Erythrose 4-phosphate + D-Fructose 6-phosphate in the cytosol. Transaldolase (EC 2.2.1.2), encoded by CKV65_RS05350.
- Sedoheptulose 1,7-bisphosphate <-> Dihydroxyacetone phosphate + D-Erythrose 4-phosphate in the cytosol. Sedoheptulose 1,7-bisphosphate D-glyceraldehyde-3-phosphate-lyase (EC 4.1.2.13), encoded by CKV65_RS02485.
- D-Erythrose 4-phosphate + D-Xylulose 5-phosphate <-> D-Fructose 6-phosphate + Glyceraldehyde 3-phosphate in the cytosol. Transketolase (EC 2.2.1.1), encoded by tkt or (CKV65_RS09660 and CKV65_RS09665).
- ATP + Sedoheptulose 7-phosphate -> ADP + H+ + Sedoheptulose 1,7-bisphosphate in the cytosol. Phosphofructokinase (s7p) (EC 2.7.1.11), encoded by pfkA.
- Alpha-D-Ribose 5-phosphate <-> D-Ribulose 5-phosphate in the cytosol. Ribose-5-phosphate isomerase (EC 5.3.1.6), encoded by rpiB.

Subsystem: Pentose phosphate pathway